Model specific in Yarrowia lipolytica CLIB122
Subsystem of Genome-scale model of Yarrowia lipolytica (Halion1/dFBA-Y.lipo), a genome-scale metabolic model of Yarrowia lipolytica CLIB122. It holds 16 reactions.

reaction | equation | compartment | EC | gene rule | PMID
2108: lipid pseudoreaction | 5.6e-05 14-demethyllanosterol_C29H48O + 0.000125 ergosta-5,7,22,24(28)-tetraen-3beta-ol_C28H42O + 1.5e-05 zymosterol_C27H44O + 9.6e-05 episterol_C28H46O + 0.000114 fecosterol_C28H46O + 3.2e-05 lanosterol_C30H50O + 0.0056 ergosterol_C28H44O + 0.000417 complex sphingolipid + 0.001583 1-phosphatidyl-1D-myo-inositol + 0.000812 ergosterol ester_C29H43O2R + 0.000206 fatty acid + 0.00039 phosphatidyl-L-serine_C8H11NO10PR2 + 0.00288 phosphatidylcholine_C10H18NO8PR2 + 0.000697 phosphatidylethanolamine_C7H12NO8PR2 + 0.000781 triglyceride => lipid | cytoplasm | - | - | - Closed in the default model.
2110: yeast 5 biomass pseudoreaction | 59.3 H2O_H2O + 0.268 L-glutamate_C5H9NO4 + 0.05 L-methionine_C5H11NO2S + 0.051 AMP_C10H14N5O7P + 0.00359 dAMP_C10H14N5O6P + 0.051 GMP_C10H14N5O8P + 0.05 CMP_C9H14N3O8P + 0.357 L-alanine_C3H7NO2 + 0.268 L-glutamine_C5H10N2O3 + 59.3 ATP_C10H16N5O13P3 + 0.067 UMP_C9H13N2O9P + 0.172 L-aspartate_C4H7NO4 + 0.325 L-glycine_C2H5NO2 + 0.0234 trehalose_C12H22O11 + 0.136 L-arginine_C6H14N4O2 + 0.172 L-asparagine_C4H8N2O3 + 0.254 L-serine_C3H7NO3 + 0.0429 L-cysteine_C3H7NO2S + 0.00243 dCMP_C9H14N3O7P + 0.00243 dGMP_C10H14N5O7P + 0.00359 dTMP_C10H15N2O8P + 0.519 glycogen + 0.075 L-histidine_C6H9N3O2 + 0.172 L-isoleucine_C6H13NO2 + 0.129 L-proline_C5H9NO2 + 0.197 L-threonine_C4H9NO3 + 0.028 L-tryptophan_C11H12N2O2 + 0.25 L-leucine_C6H13NO2 + 0.239 L-lysine_C6H14N2O2 + 0.114 L-phenylalanine_C9H11NO2 + 0.0009 riboflavin_C17H20N4O6 + 0.02 sulphate_H2O4S + 0.0965 L-tyrosine_C9H11NO3 + 0.257 L-valine_C5H11NO2 + 1.14 (1-3)-beta-D-glucan + 0.821 mannan + lipid => 58.7 H+_p+1 + 59.3 phosphate_H3O4P + 59.3 ADP_C10H15N5O10P2 + biomass | cytoplasm | - | - | - Closed in the default model.
2133: yeast 6 biomass pseudoreaction | 1.1348 (1-6)-beta-D-glucan [cell envelope] + 59.276 H2O_H2O [cytoplasm] + 0.046 AMP_C10H14N5O7P [cytoplasm] + 0.0036 dAMP_C10H14N5O6P [cytoplasm] + 0.046 GMP_C10H14N5O8P [cytoplasm] + 0.0447 CMP_C9H14N3O8P [cytoplasm] + 59.276 ATP_C10H16N5O13P3 [cytoplasm] + 0.0599 UMP_C9H13N2O9P [cytoplasm] + 0.4588 Ala-tRNA(Ala)_C13H22NO11PR2(C5H8O6PR)n [cytoplasm] + 0.0234 trehalose_C12H22O11 [cytoplasm] + 0.1607 Arg-tRNA(Arg)_C21H33N9O11PR(C5H8O6PR)n [cytoplasm] + 0.1017 Asn-tRNA(Asn)_C14H23N2O12PR2(C5H8O6PR)n [cytoplasm] + 0.2975 Asp-tRNA(Asp)_C14H22NO13PR2(C5H8O6PR)n [cytoplasm] + 0.0066 Cys-tRNA(Cys)_C18H26N6O11PSR(C5H8O6PR)n [cytoplasm] + 0.0024 dCMP_C9H14N3O7P [cytoplasm] + 0.0024 dGMP_C10H14N5O7P [cytoplasm] + 0.0036 dTMP_C10H15N2O8P [cytoplasm] + 0.5185 glycogen [cytoplasm] + 0.1054 Gln-tRNA(Gln)_C20H29N7O12PR(C5H8O6PR)n [cytoplasm] + 0.3018 Glu-tRNA(Glu)_C20H28N6O13PR(C5H8O6PR)n [cytoplasm] + 0.2904 Gly-tRNA(Gly)_C12H20NO11PR2(C5H8O6PR)n [cytoplasm] + 0.0663 His-tRNA(His)_C16H24N3O11PR2(C5H8O6PR)n [cytoplasm] + 0.1927 Ile-tRNA(Ile)_C21H32N6O11PR(C5H8O6PR)n [cytoplasm] + 0.2964 Leu-tRNA(Leu)_C21H32N6O11PR(C5H8O6PR)n [cytoplasm] + 0.2862 Lys-tRNA(Lys) [cytoplasm] + 0.0507 Met-tRNA(Met)_C20H30N6O11PSR(C5H8O6PR)n [cytoplasm] + 0.1339 Phe-tRNA(Phe)_C19H26NO11PR2(C5H8O6PR)n [cytoplasm] + 0.1647 Pro-tRNA(Pro)_RC5H8NO [cytoplasm] + 0.00099 riboflavin_C17H20N4O6 [cytoplasm] + 0.1854 Ser-tRNA(Ser)_C13H22NO12PR2(C5H8O6PR)n [cytoplasm] + 0.02 sulphate_H2O4S [cytoplasm] + 0.1914 Thr-tRNA(Thr)_C14H24NO12PR2(C5H8O6PR)n [cytoplasm] + 0.0284 Trp-tRNA(Trp)_C26H31N7O11PR(C5H8O6PR)n [cytoplasm] + 0.102 Tyr-tRNA(Tyr)_RC9H10NO2 [cytoplasm] + 0.2646 Val-tRNA(Val)_C20H30N6O11PR(C5H8O6PR)n [cytoplasm] + 1.1348 (1-3)-beta-D-glucan [cytoplasm] + 0.8079 mannan [cytoplasm] + lipid [cytoplasm] => 59.305 H+_p+1 [cytoplasm] + 58.7 phosphate_H3O4P [cytoplasm] + 59.276 ADP_C10H15N5O10P2 [cytoplasm] + 0.4588 tRNA(Ala) [cytoplasm] + 0.1607 tRNA(Arg) [cytoplasm] + 0.1017 tRNA(Asn) [cytoplasm] + 0.2975 tRNA(Asp) [cytoplasm] + 0.0066 tRNA(Cys) [cytoplasm] + 0.1054 tRNA(Gln) [cytoplasm] + 0.3018 tRNA(Glu) [cytoplasm] + 0.2904 tRNA(Gly) [cytoplasm] + 0.0663 tRNA(His) [cytoplasm] + 0.1927 tRNA(Ile) [cytoplasm] + 0.2964 tRNA(Leu) [cytoplasm] + 0.2862 tRNA(Lys) [cytoplasm] + 0.0507 tRNA(Met) [cytoplasm] + 0.1339 tRNA(Phe) [cytoplasm] + 0.1647 tRNA(Pro) [cytoplasm] + 0.1854 tRNA(Ser) [cytoplasm] + 0.1914 tRNA(Thr) [cytoplasm] + 0.0284 tRNA(Trp) [cytoplasm] + 0.102 tRNA(Tyr) [cytoplasm] + 0.2646 tRNA(Val) [cytoplasm] + biomass [cytoplasm] | several | - | - | - Closed in the default model.
xAMINOACID: Amino acid composition | 0.316 L-glutamate_C5H9NO4 + 0.148 L-methionine_C5H11NO2S + 0.388 L-alanine_C3H7NO2 + 0.316 L-glutamine_C5H10N2O3 + 0.259 L-aspartate_C4H7NO4 + 0.283 L-glycine_C2H5NO2 + 0.229 L-arginine_C6H14N4O2 + 0.259 L-asparagine_C4H8N2O3 + 0.269 L-serine_C3H7NO3 + 0.047 L-cysteine_C3H7NO2S + 0.148 L-histidine_C6H9N3O2 + 0.21 L-isoleucine_C6H13NO2 + 0.225 L-proline_C5H9NO2 + 0.292 L-threonine_C4H9NO3 + 0.047 L-tryptophan_C11H12N2O2 + 0.421 L-leucine_C6H13NO2 + 0.334 L-lysine_C6H14N2O2 + 0.229 L-phenylalanine_C9H11NO2 + 0.148 L-tyrosine_C9H11NO3 + 0.292 L-valine_C5H11NO2 => protein | cytoplasm | - | - | -
xBIOMASS: Biomass production | 0.0757 AMP_C10H14N5O7P + 0.0383 dAMP_C10H14N5O6P + 0.093 GMP_C10H14N5O8P + 0.0578 CMP_C9H14N3O8P + 86.7881 ATP_C10H16N5O13P3 + 0.0623 UMP_C9H13N2O9P + 0.0032 trehalose_C12H22O11 + 0.4068 chitin_H2O(C8H13NO5)n + 0.0377 dCMP_C9H14N3O7P + 0.0377 dGMP_C10H14N5O7P + 0.0383 dTMP_C10H15N2O8P + 0.4415 (1-3)-beta-D-glucan + 0.1104 mannan + protein + lipids => 86.7881 phosphate_H3O4P + 86.7881 ADP_C10H15N5O10P2 + biomass | cytoplasm | - | - | -
xMAINTENANCE: Non-growth associated maintenance (NGAM) | ATP_C10H16N5O13P3 => phosphate_H3O4P + ADP_C10H15N5O10P2 | cytoplasm | - | - | -
xPOOL_AC_EM: Acyl-CoAs pool | 0.515 oleoyl-CoA_C39H68N7O17P3S + 0.003 lauroyl-CoA_C33H58N7O17P3S + 0.002 myristoyl-CoA_C35H62N7O17P3S + 0.19 palmitoyl-CoA_C37H66N7O17P3S + 0.042 stearoyl-CoA_C39H70N7O17P3S + 0.199 linoleoyl-CoA_C39H66N7O17P3S <=> 0.951 acyl-CoA | endoplasmic reticulum membrane | - | - | -
xPOOL_AC_LP: Acyl-CoAs pool | 0.003 lauroyl-CoA_C33H58N7O17P3S + 0.002 myristoyl-CoA_C35H62N7O17P3S + 0.19 palmitoyl-CoA_C37H66N7O17P3S + 0.042 stearoyl-CoA_C39H70N7O17P3S + 0.515 oleoyl-CoA_C39H68N7O17P3S + 0.199 linoleoyl-CoA_C39H66N7O17P3S <=> 0.951 acyl-CoA | lipid particle | - | - | -
xPOOL_AC_MM: Acyl-CoAs pool | 0.515 oleoyl-CoA_C39H68N7O17P3S + 0.003 lauroyl-CoA_C33H58N7O17P3S + 0.002 myristoyl-CoA_C35H62N7O17P3S + 0.19 palmitoyl-CoA_C37H66N7O17P3S + 0.042 stearoyl-CoA_C39H70N7O17P3S + 0.199 linoleoyl-CoA_C39H66N7O17P3S <=> 0.951 acyl-CoA | mitochondrial membrane | - | - | -
xPOOL_FA_EM: Fatty acids pool | 0.003 laurate_C12H24O2 + 0.002 myristate_C14H28O2 + 0.19 palmitate_C16H32O2 + 0.042 stearate_C18H36O2 + 0.515 oleate_C18H34O2 + 0.199 linoleate_C18H32O2 <=> 0.951 fatty acid | endoplasmic reticulum membrane | - | - | -
xPOOL_FA_EN: Fatty acids pool | 0.515 oleate_C18H34O2 + 0.19 palmitate_C16H32O2 + 0.042 stearate_C18H36O2 + 0.003 laurate_C12H24O2 + 0.002 myristate_C14H28O2 + 0.199 linoleate_C18H32O2 <=> 0.951 fatty acid | cell envelope | - | - | -
xPOOL_FA_LP: Fatty acids pool | 0.003 laurate_C12H24O2 + 0.002 myristate_C14H28O2 + 0.19 palmitate_C16H32O2 + 0.042 stearate_C18H36O2 + 0.515 oleate_C18H34O2 + 0.199 linoleate_C18H32O2 <=> 0.951 fatty acid | lipid particle | - | - | -
xLIPID: Lipids pool | 21.176 ergosterol_C28H44O [cytoplasm] + 0.1 ergosteryl palmitoleate_C44H72O2 [lipid particle] + 0.305 ergosteryl oleate_C46H76O2 [lipid particle] + 1.967 phosphatidyl-L-serine_C8H11NO10PR2 [endoplasmic reticulum membrane] + 12.51 triglyceride [lipid particle] + 3.152 fatty acid [lipid particle] + 3.6 1-phosphatidyl-1D-myo-inositol [endoplasmic reticulum membrane] + 0.842 cardiolipin [mitochondrial membrane] + 10.101 phosphatidylethanolamine_C7H12NO8PR2 [lipid particle] + 14.24 phosphatidylcholine_C10H18NO8PR2 [lipid particle] + 3.399 phosphatidate [lipid particle] => 1000 lipids [cytoplasm] | several | - | - | -
xPOOL_FA_MI: Fatty acids pool | 0.003 laurate_C12H24O2 + 0.002 myristate_C14H28O2 + 0.19 palmitate_C16H32O2 + 0.042 stearate_C18H36O2 + 0.515 oleate_C18H34O2 + 0.199 linoleate_C18H32O2 <=> 0.951 fatty acid | mitochondrion | - | - | -
xPOOL_FA_MM: Fatty acids pool | 0.19 palmitate_C16H32O2 + 0.042 stearate_C18H36O2 + 0.003 laurate_C12H24O2 + 0.002 myristate_C14H28O2 + 0.515 oleate_C18H34O2 + 0.199 linoleate_C18H32O2 <=> 0.951 fatty acid | mitochondrial membrane | - | - | -
Boundary reactions, cytoplasm, leaves the system: biomass.